Transport in Bacillus subtilis subsp. subtilis str. 168
Subsystem of eh1_transposed_filled_constrained (YahyaFarooqi/AntiGEM), a genome-scale metabolic model of Bacillus subtilis subsp. subtilis str. 168. It holds 11 reactions and 16 genes.
The model file names no subsystems; reactions are grouped by the subsystem or pathway that their identifiers have in BiGG, VMH, KEGG or MetaCyc, so a group may be only a fragment of its pathway.

- 3 AMP [extracellular space] + H+ [extracellular space] ⇌ 3 AMP [cytosol] + H+ [cytosol]. 3  AMP transport inout via proton symport, no gene assigned.
- H+ [extracellular space] + L-Phenylalanine [extracellular space] ⇌ H+ [cytosol] + L-Phenylalanine [cytosol]. L phenylalanine reversible transport via proton symport, no gene assigned.
- Calcium [cytosol] + H+ [extracellular space] ⇌ Calcium [extracellular space] + H+ [cytosol]. Calcium transport inout via proton antiporter, encoded by chaA [BSU07920].
- Citrate [extracellular space] + H+ [extracellular space] + Magnesium [extracellular space] → Citrate [cytosol] + H+ [cytosol] + Magnesium [cytosol]. Citrate transport in via Mg complex, encoded by citM [BSU07610].
- Iron (Fe3+) [extracellular space] → Iron (Fe3+) [cytosol]. Ferric iron uptake, plasma membrane, encoded by efeU [BSU38280] and efeM [BSU38270] and efeB [BSU38260].
- L-Glutamate [extracellular space] + Sodium [extracellular space] → L-Glutamate [cytosol] + Sodium [cytosol]. Na+/glutamate symport, encoded by tcyP [BSU09130] or gltT [BSU10220].
- L-Glutamate [extracellular space] + H+ [extracellular space] → L-Glutamate [cytosol] + H+ [cytosol]. L glutamate transport via proton symport  reversible, encoded by gltT [BSU10220] or gltP [BSU02340].
- Potassium [extracellular space] ⇌ Potassium [cytosol]. Potassium transport via uniport (facilitated diffusion), encoded by kbfO [BSU31322].
- H+ [extracellular space] + Sulfate [extracellular space] → H+ [cytosol] + Sulfate [cytosol]. Sulfate transport in via proton symport, encoded by ybaR [BSU01580] or cysP [BSU15580] or yvdB [BSU34660].
- H+ [extracellular space] + L-Tryptophan [extracellular space] → H+ [cytosol] + L-Tryptophan [cytosol]. L tryptophan reversible transport via proton symport, encoded by trpP [BSU10010].
- D-Glucose [extracellular space] + Phosphoenolpyruvate [cytosol] → D-Glucose 6-phosphate [cytosol] + Pyruvate [cytosol]. D-glucose transport via PEP:Pyr PTS, encoded by ptsG [BSU13890] and ptsH [BSU13900] and ptsI [BSU13910].

Genes: chaA, citM, efeU, efeM, efeB, tcyP, gltT, gltP, kbfO, ybaR, cysP, yvdB, trpP, ptsG, ptsH, ptsI